Pathway: Carbon fixation pathways in prokaryotes - Brachyspira hyodysenteriae WA1
KEGG pathway bhy00720
Organism: Brachyspira hyodysenteriae WA1 (Prokaryotes > Bacteria > Spirochaetota > Brachyspira)
Projected from a reference pathway through KEGG orthologs, so not all of it need apply to this organism.
Class: Metabolism > Energy metabolism

Carbon fixation is an important pathway for autotrophs living in various environments. Plants and cyanobacteria fix CO2 as organic compounds using solar energy mainly by the reductive pentose phosphate cycle (also called Calvin cycle, Calvin-Benson cycle, or Calvin-Benson-Bassham cycle). There are, at least, five additional carbon fixation pathways known to exist in autotrophic bacteria and archaea, which differ in reducing compounds, energy source, and oxygen sensitivity of enzymes. (i) The reductive citric acid cycle (Arnon-Buchanan cycle) is found in microaerophiles and anaerobes, such as green sulfur bacteria. In one complete turn of this cycle, four molecules of CO2 are fixed by the enzymes that are sensitive to oxygen, resulting in the production of one molecule of oxaloacetate, which is itself an intermediate of the cycle. (ii) The reductive acetyl-CoA pathway (Wood-Ljungdahl pathway) is found in strictly anaerobic bacteria and archaea (Proteobacteria, Planctomycetes, Spirochaetes, and Euryarchaeota), some of which are methane-forming. A bifunctional enzyme, carbon monoxide dehydrogenase/acetyl-CoA synthase, catalyzes the reactions from CO2 to CO and from CO2 to a methyl group, and then to generate acetyl-CoA. (iii) The 3-hydroxypropionate bicycle is found in some green non-sulphur bacteria of the family Chloroflexaceae. In one complete turn of this bicycle, three molecules of bicarbonate are converted into one molecule of pyruvate. In addition, this bicycle provides the secondary benefit of useful intermediates for biosynthesis: acetyl-CoA, glyoxylate, and succinyl-CoA. (iv) The hydroxypropionate-hydroxybutyrate cycle is found in aerobic Crenarchaeota, Acidianus, Metallosphaera, and Sulfolobales. Some of the intermediates and the carboxylation reactions are the same as in the 3-hydroxypropionate bicycle. One complete turn of this cycle generates two molecules of acetyl-CoA, one of which is reutilized in the the cycle and the other is removed for cell material biosynthesis. (v) The dicarboxylate-hydroxybutyrate cycle was named after its intermediates: succinate (a kind of dicarboxylate) and hydroxybutyrate. This cycle has been found only in Ignicoccus hospitals, a strictly anaerobic hyperthermophilic archaea. Recent genome study suggests that this cycle may exist in Desulfurococcales (to which Ignicoccus belongs) and Thermoproteales (a taxon close to the origin of archaea). The first half of the cycle, from acetyl-CoA to succinate-CoA, corresponds to the reductive citric acid cycle and the latter half of the cycle, from succinate-CoA to two molecules of acetyl-CoA, corresponds to the hydroxypropionate-hydroxybutyrate cycle.

[Phosphate acetyltransferase-acetate kinase pathway, acetyl-CoA => acetate (module M00579, complete in this genome)]
Step 1: Acetyl-CoA <=> Acetyl phosphate. Acetyl-CoA + Orthophosphate <=> CoA + Acetyl phosphate (R00230, EC 2.3.1.8). Catalysed by phosphate acetyltransferase: BHWA1_00305.
Step 2: Acetyl phosphate <=> Acetate. ATP + Acetate <=> ADP + Acetyl phosphate (R00315, EC 2.7.2.1). Catalysed by acetate kinase: ackA (BHWA1_00180).

[Further reactions]
Fumarate <=> (S)-Malate. (S)-Malate <=> Fumarate + H2O (R01082, EC 4.2.1.2). Catalysed by fumarate hydratase subunit alpha: fumA (BHWA1_01451); fumarate hydratase subunit beta: BHWA1_01450.
Acetoacetyl-CoA => Acetyl-CoA. 2 Acetyl-CoA <=> CoA + Acetoacetyl-CoA (R00238, EC 2.3.1.9). Catalysed by acetyl-CoA C-acetyltransferase: BHWA1_00110, BHWA1_01674.
Acetyl-CoA => Pyruvate. 2 Reduced ferredoxin + Acetyl-CoA + CO2 + 2 H+ <=> 2 Oxidized ferredoxin + Pyruvate + CoA (R01196, EC 1.2.7.1, 1.2.7.11). Catalysed by pyruvate ferredoxin oxidoreductase alpha subunit: porA (BHWA1_01938); pyruvate ferredoxin oxidoreductase gamma subunit: porG (BHWA1_01937); 2-oxoglutarate/2-oxoacid ferredoxin oxidoreductase subunit alpha: porA6 (BHWA1_01943); 2-oxoglutarate/2-oxoacid ferredoxin oxidoreductase subunit beta: BHWA1_01944.
Pyruvate => Phosphoenolpyruvate. ATP + Pyruvate + Orthophosphate <=> AMP + Phosphoenolpyruvate + Diphosphate (R00206, EC 2.7.9.1). Catalysed by pyruvate, orthophosphate dikinase: ppsA2 (BHWA1_01187).
Pyruvate => Oxaloacetate. ATP + Pyruvate + HCO3- <=> ADP + Orthophosphate + Oxaloacetate (R00344, EC 6.4.1.1). Catalysed by pyruvate carboxylase subunit B: BHWA1_00380.
Succinyl-CoA => 2-Oxoglutarate. 2 Reduced ferredoxin + Succinyl-CoA + CO2 + 2 H+ <=> 2 Oxidized ferredoxin + 2-Oxoglutarate + CoA (R01197, EC 1.2.7.11, 1.2.7.3). Catalysed by 2-oxoglutarate/2-oxoacid ferredoxin oxidoreductase subunit alpha: porA6; 2-oxoglutarate/2-oxoacid ferredoxin oxidoreductase subunit beta: BHWA1_01944; 2-oxoglutarate ferredoxin oxidoreductase subunit delta: BHWA1_01942; 2-oxoglutarate ferredoxin oxidoreductase subunit gamma: porA (BHWA1_01945).
Formate + Tetrahydrofolate => 10-Formyltetrahydrofolate. Tetrahydrofolate + Formate + ATP <=> ADP + Orthophosphate + 10-Formyltetrahydrofolate (R00943, EC 6.3.4.3). Catalysed by formate--tetrahydrofolate ligase: fhs (BHWA1_02387).
10-Formyltetrahydrofolate => 5,10-Methenyltetrahydrofolate. 5,10-Methenyltetrahydrofolate + H2O <=> 10-Formyltetrahydrofolate + H+ (R01655, EC 3.5.4.9). Catalysed by methylenetetrahydrofolate dehydrogenase (NADP+) / methenyltetrahydrofolate cyclohydrolase: folD (BHWA1_01765).
5,10-Methenyltetrahydrofolate => 5,10-Methylenetetrahydrofolate. 5,10-Methylenetetrahydrofolate + NADP+ <=> 5,10-Methenyltetrahydrofolate + NADPH (R01220, EC 1.5.1.5). Catalysed by methylenetetrahydrofolate dehydrogenase (NADP+) / methenyltetrahydrofolate cyclohydrolase: folD.

[Compounds on the reference map, across all species]
CO2; Pyruvate; Acetyl-CoA; 2-Oxoglutarate; Acetate; Oxaloacetate; Succinate; Glyoxylate; Formate; Phosphoenolpyruvate; Malonyl-CoA; Succinyl-CoA; Propanoyl-CoA; Tetrahydrofolate; Fumarate; 5,10-Methylenetetrahydrofolate; (S)-Malate; Citrate; 3-Oxopropanoate; Acetyl phosphate; Succinate semialdehyde; 10-Formyltetrahydrofolate; CO; HCO3-; Isocitrate; Acetoacetyl-CoA; cis-Aconitate; 5-Methyltetrahydrofolate; 5,10-Methenyltetrahydrofolate; (3S)-Citryl-CoA; (S)-Methylmalonyl-CoA; Crotonoyl-CoA; Propenoyl-CoA; 4-Hydroxybutanoic acid; (3S)-Citramalyl-CoA; 3-Hydroxypropanoate; (S)-3-Hydroxybutanoyl-CoA; (R)-Methylmalonyl-CoA; L-Malyl-CoA; 3-Hydroxypropionyl-CoA; L-erythro-3-Methylmalyl-CoA; 2-Methylfumaryl-CoA; 4-Hydroxybutyryl-CoA; 3-Methylfumaryl-CoA

[Modules complete in this genome]
Phosphate acetyltransferase-acetate kinase pathway, acetyl-CoA => acetate (M00579)

[Related pathways]
Carbon fixation by Calvin cycle
